A KEGG organism pathway
Organism: Nostoc sp. NIES-3756 (Prokaryotes > Bacteria > Cyanobacteriota > Nostoc)
Derived from the reference map by orthology, which does not show that the pathway is active here.

## Reaction sequence 1
1. D-Glyceraldehyde 3-phosphate + Pyruvate <=> 1-Deoxy-D-xylulose 5-phosphate. Pyruvate + D-Glyceraldehyde 3-phosphate <=> 1-Deoxy-D-xylulose 5-phosphate + CO2 (R05636, EC 2.2.1.7). Catalysed by 1-deoxy-D-xylulose-5-phosphate synthase: NOS3756_09200.
2. 1-Deoxy-D-xylulose 5-phosphate => 2-C-Methyl-D-erythritol 4-phosphate. 2-C-Methyl-D-erythritol 4-phosphate + NADP+ <=> 1-Deoxy-D-xylulose 5-phosphate + NADPH + H+ (R05688, EC 1.1.1.267). Catalysed by 1-deoxy-D-xylulose-5-phosphate reductoisomerase: NOS3756_13720.
3. 2-C-Methyl-D-erythritol 4-phosphate => 4-(Cytidine 5'-diphospho)-2-C-methyl-D-erythritol. 2-C-Methyl-D-erythritol 4-phosphate + CTP <=> 4-(Cytidine 5'-diphospho)-2-C-methyl-D-erythritol + Diphosphate (R05633, EC 2.7.7.60). Catalysed by 2-C-methyl-D-erythritol 4-phosphate cytidylyltransferase: NOS3756_11380.
4. 4-(Cytidine 5'-diphospho)-2-C-methyl-D-erythritol => 2-Phospho-4-(cytidine 5'-diphospho)-2-C-methyl-D-erythritol. 4-(Cytidine 5'-diphospho)-2-C-methyl-D-erythritol + ATP <=> 2-Phospho-4-(cytidine 5'-diphospho)-2-C-methyl-D-erythritol + ADP (R05634, EC 2.7.1.148). Catalysed by 4-diphosphocytidyl-2-C-methyl-D-erythritol kinase: NOS3756_31830.
5. 2-Phospho-4-(cytidine 5'-diphospho)-2-C-methyl-D-erythritol => 2-C-Methyl-D-erythritol 2,4-cyclodiphosphate. 2-Phospho-4-(cytidine 5'-diphospho)-2-C-methyl-D-erythritol <=> 2-C-Methyl-D-erythritol 2,4-cyclodiphosphate + CMP (R05637, EC 4.6.1.12). Catalysed by 2-C-methyl-D-erythritol 2,4-cyclodiphosphate synthase: ispF (NOS3756_03810).
6. 2-C-Methyl-D-erythritol 2,4-cyclodiphosphate => 1-Hydroxy-2-methyl-2-butenyl 4-diphosphate. 2-C-Methyl-D-erythritol 2,4-cyclodiphosphate + 2 Reduced ferredoxin <=> 1-Hydroxy-2-methyl-2-butenyl 4-diphosphate + H2O + 2 Oxidized ferredoxin (R08689, EC 1.17.7.1). Catalysed by (E)-4-hydroxy-3-methylbut-2-enyl-diphosphate synthase: NOS3756_11450. Alternatively: 1-Hydroxy-2-methyl-2-butenyl 4-diphosphate + H2O + Oxidized flavodoxin <=> 2-C-Methyl-D-erythritol 2,4-cyclodiphosphate + Reduced flavodoxin (R10859, EC 1.17.7.3). Catalysed by (E)-4-hydroxy-3-methylbut-2-enyl-diphosphate synthase: NOS3756_11450.
7. 1-Hydroxy-2-methyl-2-butenyl 4-diphosphate => Isopentenyl diphosphate. 1-Hydroxy-2-methyl-2-butenyl 4-diphosphate + 2 Reduced ferredoxin + 2 H+ <=> Isopentenyl diphosphate + 2 Oxidized ferredoxin + H2O (R05884, EC 1.17.7.4). Catalysed by 4-hydroxy-3-methylbut-2-en-1-yl diphosphate reductase: NOS3756_25370.
8. Isopentenyl diphosphate <=> Dimethylallyl diphosphate (R01123, EC 5.3.3.2). Catalysed by isopentenyl-diphosphate Delta-isomerase: NOS3756_14490.

## Reaction sequence 2
1. Dimethylallyl diphosphate + Isopentenyl diphosphate => Geranyl diphosphate. Dimethylallyl diphosphate + Isopentenyl diphosphate <=> Diphosphate + Geranyl diphosphate (R01658, EC 2.5.1.1). Catalysed by geranylgeranyl diphosphate synthase, type II: NOS3756_40290.
2. Geranyl diphosphate + Isopentenyl diphosphate => trans,trans-Farnesyl diphosphate. Geranyl diphosphate + Isopentenyl diphosphate <=> Diphosphate + trans,trans-Farnesyl diphosphate (R02003, EC 2.5.1.10). Catalysed by geranylgeranyl diphosphate synthase, type II: NOS3756_40290.
3. trans,trans-Farnesyl diphosphate + Isopentenyl diphosphate => Geranylgeranyl diphosphate. trans,trans-Farnesyl diphosphate + Isopentenyl diphosphate <=> Diphosphate + Geranylgeranyl diphosphate (R02061, EC 2.5.1.29). Catalysed by geranylgeranyl diphosphate synthase, type II: NOS3756_40290.

## Further reactions
  trans-Anhydromevalonate 5-phosphate => Isopentenyl phosphate. trans-Anhydromevalonate 5-phosphate <=> Isopentenyl phosphate + CO2 (R12895, EC 4.1.1.126). Catalysed by flavin prenyltransferase: NOS3756_44350.
  1-Hydroxy-2-methyl-2-butenyl 4-diphosphate => Dimethylallyl diphosphate. Dimethylallyl diphosphate + 2 Oxidized ferredoxin + H2O <=> 1-Hydroxy-2-methyl-2-butenyl 4-diphosphate + 2 Reduced ferredoxin + 2 H+ (R08210, EC 1.17.7.4). Catalysed by 4-hydroxy-3-methylbut-2-en-1-yl diphosphate reductase: NOS3756_25370.
  Geranyl diphosphate => all-trans-Nonaprenyl diphosphate. Geranyl diphosphate + 7 Isopentenyl diphosphate <=> all-trans-Nonaprenyl diphosphate + 7 Diphosphate (R09250, EC 2.5.1.84). Catalysed by all-trans-nonaprenyl-diphosphate synthase: NOS3756_52910.
  trans,trans-Farnesyl diphosphate => di-trans,poly-cis-Undecaprenyl diphosphate. trans,trans-Farnesyl diphosphate + 8 Isopentenyl diphosphate <=> di-trans,poly-cis-Undecaprenyl diphosphate + 8 Diphosphate (R06447, EC 2.5.1.31). Catalysed by undecaprenyl diphosphate synthase: NOS3756_08170, NOS3756_36360.
  Geranylgeranyl diphosphate => Phytyl diphosphate. Geranylgeranyl diphosphate + 3 H+ + 3 NADPH <=> Phytyl diphosphate + 3 NADP+ (R02063, EC 1.3.1.83). Catalysed by geranylgeranyl diphosphate/geranylgeranyl-bacteriochlorophyllide a reductase: NOS3756_20520.
  Geranylgeranyl diphosphate => all-trans-Nonaprenyl diphosphate. Geranylgeranyl diphosphate + 5 Isopentenyl diphosphate <=> all-trans-Nonaprenyl diphosphate + 5 Diphosphate (R09251, EC 2.5.1.85). Catalysed by all-trans-nonaprenyl-diphosphate synthase: NOS3756_52910.

## Compounds on the reference map, across all species
Pyruvate; Acetyl-CoA; D-Glyceraldehyde 3-phosphate; Isopentenyl diphosphate; Dimethylallyl diphosphate; Acetoacetyl-CoA; Geranyl diphosphate; Geranylgeranyl diphosphate; (S)-3-Hydroxy-3-methylglutaryl-CoA; (R)-Mevalonate; trans,trans-Farnesyl diphosphate; (R)-5-Phosphomevalonate; (2E,6E)-Farnesol; (R)-5-Diphosphomevalonate; all-trans-Hexaprenyl diphosphate; cis-1,4-Polyisoprene; 2-trans,6-trans-Farnesal; all-trans-Nonaprenyl diphosphate; all-trans-Octaprenyl diphosphate; all-trans-Heptaprenyl diphosphate; Protein C-terminal S-farnesyl-L-cysteine; di-trans,poly-cis-Undecaprenyl diphosphate; Protein C-terminal S-farnesyl-L-cysteine methyl ester; Phytyl diphosphate; ditrans,polycis-Polyprenyl diphosphate; Polyprenol; 2-C-Methyl-D-erythritol 4-phosphate; 4-(Cytidine 5'-diphospho)-2-C-methyl-D-erythritol; 2-Phospho-4-(cytidine 5'-diphospho)-2-C-methyl-D-erythritol; 1-Deoxy-D-xylulose 5-phosphate; 2-C-Methyl-D-erythritol 2,4-cyclodiphosphate; 1-Hydroxy-2-methyl-2-butenyl 4-diphosphate; Isoprene; 2-cis,6-trans-Farnesyl diphosphate; all-trans-Decaprenyl diphosphate; trans,octacis-Decaprenyl diphosphate; Farnesylcysteine; 2-cis,6-cis-Farnesyl diphosphate; tritrans,heptacis-Undecaprenyl diphosphate; trans,polycis-Polyprenyl diphosphate; S-Farnesyl protein; trans,trans-Farnesyl phosphate; Isopentenyl phosphate; (R)-Mevalonate 3-phosphate; (R)-Mevalonate 3,5-bisphosphate; trans-Anhydromevalonate 5-phosphate

This pathway is Terpenoid backbone biosynthesis - Nostoc sp. NIES-3756.
KEGG pathway non00900
Class: Metabolism > Metabolism of terpenoids and polyketides

Terpenoids, also known as isoprenoids, are a large class of natural products consisting of isoprene (C5) units. There are two biosynthetic pathways, the mevalonate pathway and the non-mevalonate pathway or the MEP/DOXP pathway, for the terpenoid building blocks: isopentenyl diphosphate (IPP) and dimethylallyl diphosphate (DMAPP). The action of prenyltransferases then generates higher-order building blocks: geranyl diphosphate (GPP), farsenyl diphosphate (FPP), and geranylgeranyl diphosphate (GGPP), which are the precursors of monoterpenoids (C10), sesquiterpenoids (C15), and diterpenoids (C20), respectively. Condensation of these building blocks gives rise to the precursors of sterols (C30) and carotenoids (C40). The MEP/DOXP pathway is absent in higher animals and fungi, but in green plants the MEP/DOXP and mevalonate pathways co-exist in separate cellular compartments. The MEP/DOXP pathway, operating in the plastids, is responsible for the formation of essential oil monoterpenes and linalyl acetate, some sesquiterpenes, diterpenes, and carotenoids and phytol. The mevalonate pathway, operating in the cytosol, gives rise to triterpenes, sterols, and most sesquiterpenes.

## Modules complete in this genome
  C10-C20 isoprenoid biosynthesis, bacteria (M00364)
  C5 isoprenoid biosynthesis, non-mevalonate pathway (M00096)

## Related pathways
  Glycolysis / Gluconeogenesis; Steroid biosynthesis; Ubiquinone and other terpenoid-quinone biosynthesis; Cysteine and methionine metabolism; Carotenoid biosynthesis; Sesquiterpenoid and triterpenoid biosynthesis
